1-Acyl-sn-glycero-3-phosphoglycerol (N-C18:0) metabolism (SMP0700077)

Organism: Grimontia hollisae
Category: Metabolite Pathway / Metabolic
Propagated by homology from SMP0653507

Description
The metabolism of 1-Acyl-sn-glycero-3-phosphoethanolamine compounds represents a tightly coordinated sequence of biosynthetic and degradative processes that connect lipid metabolism with central carbon pathways such as glycolysis. The pathway typically begins with the formation of glycerol 3-phosphate, generated through the NADPH-dependent reduction of dihydroxyacetone phosphate (DHAP) by glycerol-3-phosphate dehydrogenase, linking the lipid pathway to glycolytic intermediates. This glycerol 3-phosphate then serves as a foundational scaffold for phospholipid biosynthesis. In the first acylation step, glycerol-3-phosphate acyltransferase transfers an acyl group from a corresponding acyl-CoA (such as lauroyl-, myristoyl-, or palmitoyl-CoA) to the sn-1 position, producing a lysophosphatidic acid (LysoPA) species. A second acyl chain, typically unsaturated, is added at the sn-2 position by 1-acylglycerol-3-phosphate O-acyltransferase, forming a fully acylated phosphatidic acid (PA). This PA is then activated by CDP-diglyceride synthetase using cytidine triphosphate (CTP) to yield CDP-diacylglycerol (CDP-DG), a key intermediate in the biosynthesis of phospholipids. Through the action of phosphatidylserine synthase, L-serine is incorporated to form phosphatidylserine (PS), which is subsequently decarboxylated by phosphatidylserine decarboxylase to produce phosphatidylethanolamine (PE). This PE can then undergo N-acylation of its ethanolamine headgroup, catalyzed by phospholipase A1, which transfers an additional acyl group (often saturated) from an acyl-CoA to form 1-Acyl-sn-glycero-3-phosphoethanolamine (N-acyl-PE). At this point, the N-acyl-PE molecule may function as a membrane-associated signaling or structural lipid. However, it can also be routed back into central metabolism. Glycerophosphoryl diester phosphodiesterase hydrolyzes the compound to yield 1-acyl-sn-glycerol 3-phosphate, ethanolamine, and a proton. The liberated ethanolamine is further catabolized by ethanolamine ammonia-lyase, which converts it into acetaldehyde and ammonia. Acetaldehyde is then oxidized by acetaldehyde dehydrogenase in the presence of NAD⁺ and Coenzyme A to form acetyl-CoA, a core metabolic intermediate that feeds directly into the TCA cycle or glycolysis via the acetyl-CoA.